Pantothenate and CoA biosynthesis in Corynebacterium pseudotuberculosis
Subsystem of 1719.86 (emmamglass/PATHGENN), a genome-scale metabolic model of Corynebacterium pseudotuberculosis. It holds 13 reactions and 12 genes.
The model file names no subsystems; reactions are grouped by the subsystem or pathway that their identifiers have in BiGG, VMH, KEGG or MetaCyc, so a group may be only a fragment of its pathway.
Gene identifiers with a prefix, such as cpg:CP316_04610, appear to be sequence matches in KEGG and can belong to other species.

reaction | equation | compartment | EC | gene rule | PMID
rxn33164_c: Acetolactate Synthase | 2 Pyruvate + H+ => ALCTT + CO2 | cytosol | 2.2.1.6 | cpg:CP316_04610 or cpse:CPTA_01454 or cpse:CPTA_01452 | -
rxn33637_c: 2,3-Dihydroxy-3-Methylbutanoate:Nadp+ Oxidoreductase (Isomerizing) | NADPH + H+ + ALCTT <=> NADP + 2,3-Dihydroxy-isovalerate | cytosol | 1.1.1.86 | cpl:Cp3995_0906 | -
rxn32553_c: 2,3-Dihydroxy-3-methylbutanoate hydro-lyase | 2,3-Dihydroxy-isovalerate => H2O + 3-Methyl-2-oxobutanoate | cytosol | 4.2.1.9 | cpl:Cp3995_0901 or cpp:CpP54B96_0898 | -
rxn37906_c: (R)-Pantoate:NADP+ 2-oxidoreductase | Pantoate + NADP <=> 2-Dehydropantoate + NADPH + H+ | cytosol | 1.1.1.169 | cpp:CpP54B96_0764 | -
rxn06023_c: CoA:apo-[acyl-carrier-protein] pantetheinephosphotransferase | apo-ACP + CoA <=> Adenosine 3-5-bisphosphate + ACP | cytosol | 2.7.8.-, 2.7.8.7 | cpl:Cp3995_1687 | -
rxn02128_c: ATP:pantothenate 4'-phosphotransferase | Pantetheine + ATP <=> Phosphopantetheine + ADP + H+ | cytosol | 2.7.1.33, 2.7.1.34 | cpl:Cp3995_0739 | -
rxn32643_c: Pantetheine-Phosphate Adenylyltransferase | Phosphopantetheine + ATP => PPi + Dephospho-CoA | cytosol | 2.7.7.3 | cpl:Cp3995_0937 | -
rxn33067_c: Dephospho-Coa Kinase | ATP + Dephospho-CoA => ADP + CoA + H+ | cytosol | 2.7.1.24 | cpl:Cp3995_0949 | -
rxn03047_c: ATP:pantothenate 4'-phosphotransferase | N-Pantothenoylcysteine + ATP <=> ADP + H+ + (R)-4'-Phosphopantothenoyl-L-cysteine | cytosol | 2.7.1.33 | cpl:Cp3995_0739 | -
rxn02341_c: N-[(R)-4'-Phosphopantothenoyl]-L-cysteine carboxy-lyase | (R)-4'-Phosphopantothenoyl-L-cysteine + H+ => CO2 + Phosphopantetheine | cytosol | 4.1.1.36 | cpl:Cp3995_1147 | -
R03018_c: ATP:pantothenate 4-phosphotransferase | PAN [extracellular] + H2O [cytosol] + ATP [cytosol] => ADP [cytosol] + Phosphate [cytosol] + H+ [cytosol] + PAN [cytosol] | several | - | - | -
rxn12510_c: ATP:pantothenate 4'-phosphotransferase | ATP + PAN <=> ADP + H+ + 4-phosphopantothenate | cytosol | 2.7.1.33 | cpl:Cp3995_0739 | -
rxn09177_c: (R)-4'-Phosphopantothenate:L-Cysteine Ligase | 4-phosphopantothenate + CTP + L-Cysteine => PPi + CMP + 2 H+ + (R)-4'-Phosphopantothenoyl-L-cysteine | cytosol | 6.3.2.5 | cpl:Cp3995_1147 | -

Genes: cpl:Cp3995_0937, cpl:Cp3995_0901, cpp:CpP54B96_0898, cpl:Cp3995_0949, cpg:CP316_04610, cpse:CPTA_01454, cpse:CPTA_01452, cpp:CpP54B96_0764, cpl:Cp3995_1147, cpl:Cp3995_1687, cpl:Cp3995_0906, cpl:Cp3995_0739